AGORA2 Salmonella enterica subsp enterica serovar Newport str CVM 35202: Exchange/demand reaction
Organism: Salmonella enterica subsp enterica serovar Newport str CVM 35202
229 reactions and 114 genes.

1. Demand for ATP, Cytosolic
   ATP + H2O => ADP + H+ + phosphate  (cytosol)
   MetaNetX MNXR892

2. DNA replication
   => DNA replication  (cytosol)
   Genes: SEEN202_RS32655 and (WP_000059093.1 or SEEN202_RS43820) and unknown genes and (SEEN202_RS32275 or WP_000513592.1) and SEEN202_RS44445 and SEEN202_RS26120 and SEEN202_RS36400 and SEEN202_RS32690 and (WP_000072047.1 or SEEN202_RS43835) and (SEEN202_RS32835 or WP_000918865.1) and unknown gene and SEEN202_RS43825 and unknown gene and SEEN202_RS42965 and (SEEN202_RS48970 or SEEN202_RS28725 or WP_000218314.1 or SEEN202_RS44515) and SEEN202_RS47615 and unknown gene and SEEN202_RS46865 and (SEEN202_RS39385 or WP_001281271.1) and SEEN202_RS35675 and unknown genes

3. Protein biosynthesis
   => Protein biosynthesis  (cytosol)
   Genes: SEEN202_RS33895 and (SEEN202_RS44900 or SEEN202_RS37875) and SEEN202_RS33865 and SEEN202_RS42890 and SEEN202_RS35015 and SEEN202_RS45750 and unknown gene and SEEN202_RS33850 and SEEN202_RS27485 and SEEN202_RS42990 and SEEN202_RS33945 and SEEN202_RS42275 and SEEN202_RS33935 and SEEN202_RS33490 and SEEN202_RS33860 and SEEN202_RS33980 and SEEN202_RS33695 and SEEN202_RS33870 and SEEN202_RS43230 and SEEN202_RS47625 and SEEN202_RS35725 and SEEN202_RS33835 and SEEN202_RS30980 and SEEN202_RS29785 and SEEN202_RS33940 and SEEN202_RS35030 and SEEN202_RS27655 and SEEN202_RS34245 and SEEN202_RS33855 and SEEN202_RS26320 and SEEN202_RS39865 and SEEN202_RS27525 and SEEN202_RS33885 and SEEN202_RS38550 and SEEN202_RS48110 and SEEN202_RS43235 and SEEN202_RS42290 and (SEEN202_RS33780 or WP_001285174.1) and SEEN202_RS33985 and unknown gene and SEEN202_RS37275 and unknown gene and SEEN202_RS34255 and SEEN202_RS38615 and SEEN202_RS35035 and SEEN202_RS37285 and SEEN202_RS0124945 and SEEN202_RS33910 and SEEN202_RS34250 and SEEN202_RS33825 and SEEN202_RS33700 and SEEN202_RS33830 and SEEN202_RS48285 and SEEN202_RS43815 and SEEN202_RS33950 and SEEN202_RS45755 and SEEN202_RS33890 and SEEN202_RS33815 and SEEN202_RS33485 and SEEN202_RS33920 and SEEN202_RS33905 and SEEN202_RS33880 and SEEN202_RS33385 and SEEN202_RS35020 and SEEN202_RS32830 and SEEN202_RS33925 and SEEN202_RS33875 and (SEEN202_RS46790 or SEEN202_RS26125) and SEEN202_RS33915 and (SEEN202_RS46795 or SEEN202_RS33840) and SEEN202_RS37290 and SEEN202_RS33900 and SEEN202_RS33930 and SEEN202_RS47125 and SEEN202_RS35025 and unknown gene and SEEN202_RS37600

4. RNA transcription
   => RNA transcription  (cytosol)
   Genes: SEEN202_RS38860 and (SEEN202_RS33405 or WP_001031038.1) and SEEN202_RS33820 and (SEEN202_RS43810 or WP_000239725.1) and (SEEN202_RS32840 or WP_001120159.1) and unknown gene and SEEN202_RS26825 and SEEN202_RS42285 and SEEN202_RS34235 and unknown gene and SEEN202_RS34240 and unknown gene and SEEN202_RS32805

Boundary reactions, cytosol, leaves the system: 4-Hydroxy-benzyl alcohol; 5-deoxyribose; 5-Methylthio-D-ribose; S-Adenosyl-4-methylthio-2-oxobutanoate; Hydroquinone; Sodium; Biotin; 5-Deoxyadenosine; [ThiS protein].

Boundary reactions, cytosol, both ways: 4,5-dihydroxy-2,3-pentanedione; Produced biomass; Peptidoglycan polymer (n-1 subunits); 5,6-Dimethylbenzimidazole; Sulfur; Thiocarboxy-[ThiS protein].

Boundary reactions, extracellular space, both ways: (S)-propane-1,2-diol; 1,5-Diaminopentane; 2-Dehydro-3-deoxy-D-gluconate; 2-Demethylmenaquinone 8; (3,4-dihydroxyphenyl)acetate; L-dopa; 3-Hydroxyphenylacetate; 4-Aminobutanoate; (4-hydroxyphenyl)acetaldehyde; 5-Aminosalicylic Acid (Mesalamine); 5-Fluorouracil; 7-Aminoclonazepam; chenodeoxycholate; Acetate; N-Acetyl-5-Aminosalicylic Acid; Acetaldehyde; N-acetyl-D-glucosamine; N-Acetylisoniazid; N-acetylneuraminate; Adenine; Adenosine; Adenosylcobalamin; 2-Oxoglutarate; D-alanine; L-alanine; L-alanyl-L-aspartate; L-alanyl-L-glutamine; L-alanyl-L-glutamate; L-alanylglycine; L-alanyl-L-histidine; L-alanyl-L-leucine; L-alanyl-L-threonine; Allantoin; 7-Amino Nitrozepam; D-Arabinose; L-arabinose; Arabinotriose; Arbutin; L-arginine; L-aspartate; (R)-3-hydroxybutyrate; benzoate; Benzamide; calcium(2+); Cob(I)alamin; Cob(II)alamin; Cadmium; L-cysteinylglycine; Chloramphenicol; Cholate; Citrate; Chloride; Carbon dioxide; Co2+; L-Carnitine; cytosine; crotonobetaine; Cu2+; L-cysteine; Cytidine; Clonazepam; 2-deoxyadenosine; deoxycholic acid; Deoxycytidine; Gemcitabine; 2,2-Difluorodeoxyuridine; glycochenodeoxycholate; Deoxyguanosine; Deoxyinosine; Dimethyl sulfide; Dimethyl sulfoxide; Dopamine; 2-deoxy-D-ribose; Deoxyuridine; Ethanolamine; Ethanol; 5-Fluorocytosine; Fe2+; Fe3+; Ferrichrome; Formate; D-Fructose; L-Fucose 1-phosphate; L-fucose; Fumarate; D-Glucose 6-phosphate; D-Galactose; D-Galactarate; D-Galactonate; galactitol; D-Galacturonate; D-Glucosamine; gamma-butyrobetaine; glycolaldehyde; glycocholate; D-glucose; D-gluconate; D-glucarate(2-); D-glucuronate; L-glutamine; L-glutamate; Glycine; Glycyl-L-asparagine; Glycyl-L-aspartate; glycine betaine; Glycerol; Glycerol 3-phosphate; Gly-Cys; Glycyl-L-glutamine; Glycyl-L-glutamate; Glycylleucine; Glycyl-L-methionine; Glycylphenylalanine; Glycylproline; Glycyl-L-tyrosine; Guanosine; proton; Water; Hydrogen sulfide; Hexadecanoate (n-C16:0); Hg2+; L-histidine; Hypoxanthine; L-Idonate; L-isoleucine; Inosine; Isoniazid; potassium; D-lactate; L-lactate; L-leucine; L-lysine; L-malate; Maltose; Maltohexaose; maltotriose; D-Mannose; D-Mannose 6-phosphate; mannotriose (beta-1,4); Melibiose; methanol; D-Methionine; L-methionine; L-methionyl-L-alanine; L-methionine-R-sulfoxide; L-Methionine Sulfoxide; magnesium; Mn2+; D-Mannitol; Menaquinone 8.

Boundary reactions, extracellular space, both ways: Sodium; Nitrosochloramphenicol; Ammonium; nickel; NMN; Nitrite; Nitrate; Nitrazepam, Benzalin, Neozepam; O2; Oxaloacetate; octadecanoate (n-C18:0); Ornithine; oxalate(2-); Lead; p-Cresol; L-phenylalanine; Protoheme; hydrogenphosphate; Pimelate; (R)-Pantothenate; Propionate; Diphosphate; Phenylpropanoate; L-proline; Putrescine; Pyruvate; D-ribose; L-Rhamnose; Salicin; D-glucitol; selenate; selenite; D-serine; L-serine; Siroheme; sulfate; Spermidine; Succinate; Sucrose; Taurine; taurocholate; taurochenodeoxycholate; Taurodeoxycholic acid; Thiamin; L-threonine; Thymidine; trimethylamine; Trimethylamine N-oxide; Trehalose; L-tryptophan; thiosulfate(2-); tetradecanoate (n-C14:0); L-tyrosine; uracil; Uridine; L-valine; Xanthine; xanthosine; aldehydo-D-xylose; Zinc.

Genes: SEEN202_RS32655, WP_000059093.1, SEEN202_RS43820, SEEN202_RS32275, WP_000513592.1, SEEN202_RS44445, SEEN202_RS26120, SEEN202_RS36400, SEEN202_RS32690, WP_000072047.1, SEEN202_RS43835, SEEN202_RS32835, WP_000918865.1, SEEN202_RS43825, SEEN202_RS42965, SEEN202_RS48970, SEEN202_RS28725, WP_000218314.1, SEEN202_RS44515, SEEN202_RS47615, SEEN202_RS46865, SEEN202_RS39385, WP_001281271.1, SEEN202_RS35675, SEEN202_RS33895, SEEN202_RS44900, SEEN202_RS37875, SEEN202_RS33865, SEEN202_RS42890, SEEN202_RS35015, SEEN202_RS45750, SEEN202_RS33850, SEEN202_RS27485, SEEN202_RS42990, SEEN202_RS33945, SEEN202_RS42275, SEEN202_RS33935, SEEN202_RS33490, SEEN202_RS33860, SEEN202_RS33980, SEEN202_RS33695, SEEN202_RS33870, SEEN202_RS43230, SEEN202_RS47625, SEEN202_RS35725, SEEN202_RS33835, SEEN202_RS30980, SEEN202_RS29785, SEEN202_RS33940, SEEN202_RS35030, SEEN202_RS27655, SEEN202_RS34245, SEEN202_RS33855, SEEN202_RS26320, SEEN202_RS39865, SEEN202_RS27525, SEEN202_RS33885, SEEN202_RS38550, SEEN202_RS48110, SEEN202_RS43235, SEEN202_RS42290, SEEN202_RS33780, WP_001285174.1, SEEN202_RS33985, SEEN202_RS37275, SEEN202_RS34255, SEEN202_RS38615, SEEN202_RS35035, SEEN202_RS37285, SEEN202_RS0124945, SEEN202_RS33910, SEEN202_RS34250, SEEN202_RS33825, SEEN202_RS33700, SEEN202_RS33830, SEEN202_RS48285, SEEN202_RS43815, SEEN202_RS33950, SEEN202_RS45755, SEEN202_RS33890, SEEN202_RS33815, SEEN202_RS33485, SEEN202_RS33920, SEEN202_RS33905, SEEN202_RS33880, SEEN202_RS33385, SEEN202_RS35020, SEEN202_RS32830, SEEN202_RS33925, SEEN202_RS33875, SEEN202_RS46790, SEEN202_RS26125, SEEN202_RS33915, SEEN202_RS46795, SEEN202_RS33840, SEEN202_RS37290, SEEN202_RS33900, SEEN202_RS33930, SEEN202_RS47125, SEEN202_RS35025, SEEN202_RS37600, SEEN202_RS38860, SEEN202_RS33405, WP_001031038.1, SEEN202_RS33820, SEEN202_RS43810, WP_000239725.1, SEEN202_RS32840, WP_001120159.1, SEEN202_RS26825, SEEN202_RS42285, SEEN202_RS34235, SEEN202_RS34240, SEEN202_RS32805